Serine Biosynthesis and Metabolism (PW340149)

Organism: [Clostridium] symbiosum WAL-14163
Category: Metabolic
Propagated by homology from PW000809

Summary
Serine biosynthesis is a major metabolic pathway in E. coli. Its end product, serine, is not only used in protein synthesis, but also as a precursor for the biosynthesis of glycine, cysteine, tryptophan, and phospholipids. In addition, it directly or indirectly serves as a source of one-carbon units for the biosynthesis of various compounds. The biosynthesis of serine starts with 3-phosphoglyceric acid being metabolized by a NAD driven D-3-phosphoglycerate dehydrogenase / α-ketoglutarate reductase resulting in the release of a NADH, a hydrogen ion and a phosphohydroxypyruvic acid. The latter compound then interacts with an L-glutamic acid through a 3-phosphoserine aminotransferase / phosphohydroxythreonine aminotransferase resulting in oxoglutaric acid and DL-D-phosphoserine. The DL-D-phosphoserine can also be imported into the cytoplasm through a phosphonate ABC transporter. The DL-D-phosphoserine is dephosphorylated by interacting with a water molecule through a phosphoserine phosphatase resulting in the release of a phosphate and an L-serine L-serine is then metabolized by being dehydrated through either a L-serine dehydratase 2 or a L-serine dehydratase 1 resulting in the release of a water molecule, a hydrogen ion and a 2-aminoacrylic acid. The latter compound is an isomer of a 2-iminopropanoate which reacts spontaneously with a water molecule and a hydrogen ion resulting in the release of Ammonium and pyruvic acid. Pyruvic acid then interacts with a coenzyme A through a NAD driven pyruvate dehydrogenase complex resulting in the release of a NADH, a carbon dioxide and an acetyl-CoA.